Nitrogen metabolism in Escherichia coli KTE132
Subsystem of AGORA2 Escherichia coli KTE132, a genome-scale metabolic model of Escherichia coli KTE132, version 2.01. It holds 7 reactions and 6 genes.

reaction | equation | compartment | EC | gene rule | PMID
carbamate hydro-lyase | Cyanate + H2O → Carbamate | cytosol | 4.2.1.104 | WP_000616243.1 or A1YI_RS19890 | -
carbamate hydro-lyase | Carbamate + 2 H+ ⇌ CO2 + Ammonium | cytosol | 4.2.1.104 | A1YI_RS19890 or WP_000616243.1 | -
Cyanate C-N-lyase | Cyanate + H+ + Bicarbonate ⇌ Carbamate + CO2 | cytosol | - | A1YI_RS19890 or WP_000616243.1 | -
NADH:hydroxylamine oxidoreductase | H2O + NAD+ + Ammonium ⇌ 2 H+ + Hydroxylamine + NADH | cytosol | - | WP_000458809.1 or A1YI_RS17080 | -
nitric oxide dioxygenase | NADH + 2 Nitric oxide + 2 O2 → H+ + NAD+ + 2 Nitrate | cytosol | 1.14.12.17 | 1182716.3.3509_88.peg | -
nitric oxide dioxygenase | NADPH + 2 Nitric oxide + 2 O2 → H+ + NADP+ + 2 Nitrate | cytosol | 1.14.12.17 | 1182716.3.3509_88.peg | -
Ureidoglycolate hydrolase | H2O + 2 H+ + (-)-Ureidoglycolate → CO2 + glyoxylate + 2 Ammonium | cytosol | 3.5.3.19 | A1YI_RS19110 | -